Pathway: Tryptophan metabolism - Novosphingobium sp. EMRT-2
KEGG pathway nor00380
Organism: Novosphingobium sp. EMRT-2 (Prokaryotes > Bacteria > Alphaproteobacteria > Novosphingobium)
Projected from a reference pathway through KEGG orthologs, so not all of it need apply to this organism.
Class: Metabolism > Amino acid metabolism

## Reactions
- 2-Amino-3-carboxymuconate semialdehyde => 2-Aminomuconate semialdehyde. 2-Amino-3-carboxymuconate semialdehyde <=> 2-Aminomuconate semialdehyde + CO2 (R04323, EC 4.1.1.45). Catalysed by aminocarboxymuconate-semialdehyde decarboxylase: FA702_19000.
- 3-Hydroxyanthranilate => Cinnavalininate. 2 3-Hydroxyanthranilate + 4 Oxygen <=> Cinnavalininate + 2 Superoxide + 2 Hydrogen peroxide + 2 H+ (R02670, EC 1.11.1.21, 1.11.1.6). Catalysed by catalase: FA702_16700; catalase-peroxidase: katG (FA702_03250), katG (FA702_16730).
- Indole-3-acetaldehyde => Indole-3-acetate. Indole-3-acetaldehyde + NAD+ + H2O <=> Indole-3-acetate + NADH + H+ (R02678, EC 1.2.1.3). Catalysed by aldehyde dehydrogenase (NAD+): FA702_14960, FA702_19090, FA702_15745.
- (Indol-3-yl)acetamide => Indole-3-acetate. (Indol-3-yl)acetamide + H2O <=> Indole-3-acetate + Ammonia (R03096, EC 3.5.1.4). Catalysed by amidase: FA702_19530.
- 2-Oxoadipate => Glutaryl-CoA. 2-Oxoadipate + CoA + NAD+ <=> Glutaryl-CoA + CO2 + NADH + H+ (R01933, EC 1.2.1.-). Catalysed by dihydrolipoyl dehydrogenase: lpdA (FA702_02060), lpdA (FA702_15185); 2-oxoglutarate dehydrogenase E2 component (dihydrolipoamide succinyltransferase): odhB (FA702_15190).
- Glutaryl-CoA => Crotonoyl-CoA. Glutaryl-CoA + Electron-transferring flavoprotein <=> Crotonoyl-CoA + Reduced electron-transferring flavoprotein + CO2 (R02488, EC 1.3.8.6). Catalysed by glutaryl-CoA dehydrogenase: FA702_14920.
- Crotonoyl-CoA => (S)-3-Hydroxybutanoyl-CoA. (S)-3-Hydroxybutanoyl-CoA <=> Crotonoyl-CoA + H2O (R03026, EC 4.2.1.17). Catalysed by enoyl-CoA hydratase: FA702_09905.
- Acetoacetyl-CoA => Acetyl-CoA. 2 Acetyl-CoA <=> CoA + Acetoacetyl-CoA (R00238, EC 2.3.1.9). Catalysed by acetyl-CoA C-acetyltransferase: FA702_04180, FA702_21135, FA702_05420, FA702_07100, FA702_12985, FA702_07960, FA702_08020, FA702_05230, FA702_19890.
- 5-Hydroxyindoleacetaldehyde => 5-Hydroxyindoleacetate. 5-Hydroxyindoleacetaldehyde + NAD+ + H2O <=> 5-Hydroxyindoleacetate + H+ + NADH (R04903, EC 1.2.1.3). Catalysed by aldehyde dehydrogenase (NAD+): FA702_14960, FA702_19090, FA702_15745.
